Pathway: Nitrogen cycle - Geoglobus ahangari
KEGG pathway gah01310
Organism: Geoglobus ahangari (Prokaryotes > Archaea > Methanobacteriota > Geoglobus)
The steps and any description are KEGG's general ones. This genome's genes are matched to them by orthology.
Class: Pathway map

This map is essentially the same as map00910 Nitrogen metabolism, but an emphasis here is how chemical compounds are transformed as a biogeochemical cycle and how different microorganisms are involved in specific transformation processes represented by KEGG module M numbers. They include: nitrogen fixation of converting atmospheric nitrogen to ammonia by diazotrophs, such as Rhizobium and Klebsiella, nitrification or oxidation of ammonia to nitrite and nitrate by denitrifying bacteria, such as Nitrosospira, denitrification or reduction of nitrate ultimately to molecular nitrogen by denitrifying bacteria, such as Pseudomonas, dissimilatory nitrate reduction from nitrate to ammonia by many bacteria including Enterobacteria, and annamox or anaerobic ammonium oxidation for conversion of nitrite and ammonium ion directly to molecular nitrogen by certain Planctomycetota. In the nitrogen cycle, eukaryotes are involved only in the energy-consuming assimilatory nitrate reduction. More details of organism groups responsible for each transformation step can be viewed from Taxonomy mapping.

Reactions:
  Hydroxylamine => Nitrite. Hydroxylamine + H2O + 4 Ferricytochrome c <=> Nitrite + 4 Ferrocytochrome c + 5 H+ (R10164, EC 1.7.2.6). Catalysed by hydroxylamine dehydrogenase: GAH_00817, GAH_01297.
